Generated by homology with MetaCyc database (JunGeng/Microbiota-D3): UDP-N-acetylmuramoyl-pentapeptide biosynthesis I (meso-diaminopimelate containing)
Organism: Streptococcus sp. oral taxon 071 str. 73H25AP
6 reactions and 7 genes.

- L-glutamate <=> D-glutamate in the system. glutamate racemase (EC 5.1.1.3), encoded by WP_000370379.1. Rhea 12816; KEGG R00260.
- ATP + UDP-N-acetyl-alpha-D-muramoyl-L-alanine + D-glutamate => ADP + H+ + phosphate + UDP-N-acetyl-alpha-D-muramoyl-L-alanyl-D-glutamate in the system. UDP-N-acetylmuramoylalanine--D-glutamate ligase;UDP-N-acetylmuramoyl-L-alaninemdashD-glutamate ligase (EC 6.3.2.9), encoded by WP_000863069.1. Rhea 16430; KEGG R02783.
- ATP + 2 D-alanine => ADP + D-alanyl-D-alanine + H+ + phosphate in the system. D-alanine-D-alanine ligase;D-alaninemdashD-alanine ligase;D-alanine--D-alanine ligase;D-alanine:D-alanine ligase (EC 6.3.2.4), encoded by WP_000814661.1. Rhea 11224; KEGG R01150.
- phosphoenolpyruvate + UDP-N-acetyl-alpha-D-glucosamine => phosphate + UDP-N-acetyl-alpha-D-glucosamine-enolpyruvate in the system. UDP-N-acetylglucosamine 1-carboxyvinyltransferase;UDP-N-acetylglucosamine enolpyruvyl transferase (EC 2.5.1.7), encoded by WP_000411911.1 or WP_001227103.1. Rhea 18682; KEGG R00660.
- NADPH + H+ + UDP-N-acetyl-alpha-D-glucosamine-enolpyruvate => NADP+ + UDP-N-acetyl-alpha-D-muramate in the system. UDP-N-acetylenolpyruvylglucosamine reductase;UDP-N-acetylenolpyruvoylglucosamine reductase (EC 1.3.1.98), encoded by WP_000177099.1. Rhea 12250; KEGG R03192.
- ATP + L-alanine + UDP-N-acetyl-alpha-D-muramate => ADP + UDP-N-acetyl-alpha-D-muramoyl-L-alanine + H+ + phosphate in the system. UDP-N-acetylmuramatemdashL-alanine ligase;UDP-N-acetylmuramate--L-alanine ligase;UDP-N-acetylmuramoyl--L-alanine ligase (EC 6.3.2.8), encoded by WP_000048098.1. Rhea 23373; KEGG R03193.

Genes: WP_000370379.1, WP_000814661.1, WP_000177099.1, WP_000411911.1, WP_001227103.1, WP_000863069.1, WP_000048098.1